One subsystem of Eubacterium_hallii_DSM_3353_kbase_refined (hzauzqy/Exogenous-Nutrients), a genome-scale metabolic model of Anaerobutyricum hallii DSM 3353: 7 reactions and 7 genes.

1. 4-amino-2-methyl-5-phosphomethylpyrimidine synthetase
   5-amino-1-(5-phospho-D-ribosyl)imidazole + H2O + NAD+ → 4-Amino-2-methyl-5-phosphomethylpyrimidine + 2 Formate + 3 H+ + NADH  (cytosol)
   Genes: Eubacterium_hallii_DSM_3353.fna_assembly.RAST.CDS.592

2. phosphomethylpyrimidine kinase, EC 2.7.4.7
   4-Amino-2-methyl-5-phosphomethylpyrimidine + ATP → 2-Methyl-4-amino-5-hydroxymethylpyrimidine diphosphate + ADP  (cytosol)
   Genes: Eubacterium_hallii_DSM_3353.fna_assembly.RAST.CDS.591

3. thiamine-phosphate diphosphorylase, EC 2.5.1.3
   2-Methyl-4-amino-5-hydroxymethylpyrimidine diphosphate + 4-Methyl-5-(2-phosphoethyl)-thiazole + H+ → Diphosphate + Thiamin monophosphate  (cytosol)
   Genes: Eubacterium_hallii_DSM_3353.fna_assembly.RAST.CDS.590

4. 4-amino-2-methyl-5-phosphomethylpyrimidine synthetase
   5-amino-1-(5-phospho-D-ribosyl)imidazole + S-Adenosyl-L-methionine → 4-Amino-2-methyl-5-phosphomethylpyrimidine + carbon monoxide + 5-Deoxyadenosine + Formate + 2 H+ + L-methionine  (cytosol)
   Genes: Eubacterium_hallii_DSM_3353.fna_assembly.RAST.CDS.592

5. hydroxyethylthiazole kinase, EC 2.7.1.50
   4-Methyl-5-(2-hydroxyethyl)-thiazole + ATP → 4-Methyl-5-(2-phosphoethyl)-thiazole + ADP + H+  (cytosol)
   Genes: Eubacterium_hallii_DSM_3353.fna_assembly.RAST.CDS.589 or Eubacterium_hallii_DSM_3353.fna_assembly.RAST.CDS.2894 or Eubacterium_hallii_DSM_3353.fna_assembly.RAST.CDS.2814

6. hydroxymethylpyrimidine kinase (ATP), EC 2.7.1.49
   4-Amino-5-hydroxymethyl-2-methylpyrimidine + ATP → 4-Amino-2-methyl-5-phosphomethylpyrimidine + ADP + H+  (cytosol)
   Genes: Eubacterium_hallii_DSM_3353.fna_assembly.RAST.CDS.591

7. Thiamin Pyrophosphokinase (Ec 2.7.6.2)
   ATP + Thiamin → AMP + H+ + Thiamine diphosphate  (cytosol)
   Genes: Eubacterium_hallii_DSM_3353.fna_assembly.RAST.CDS.866

Genes: Eubacterium_hallii_DSM_3353.fna_assembly.RAST.CDS.592, Eubacterium_hallii_DSM_3353.fna_assembly.RAST.CDS.589, Eubacterium_hallii_DSM_3353.fna_assembly.RAST.CDS.2894, Eubacterium_hallii_DSM_3353.fna_assembly.RAST.CDS.2814, Eubacterium_hallii_DSM_3353.fna_assembly.RAST.CDS.591, Eubacterium_hallii_DSM_3353.fna_assembly.RAST.CDS.866, Eubacterium_hallii_DSM_3353.fna_assembly.RAST.CDS.590

Subsystem: Thiamine metabolism